Path2Models BMID000000142185: Alanine, aspartate and glutamate metabolism
Organism: Candidatus Endolissoclinum patella L2
19 reactions and 14 genes.
The model assigns no subsystems; reactions are grouped by the KEGG pathway of their KEGG reaction, so a group may be only a fragment of its pathway. Arrows are two-way because the pipeline did not curate directions.

1. 5-phosphoribosylamine:diphosphate phospho-alpha-D-ribosyltransferase (glutamate-amidating) (MNXR55597_i), EC 2.4.2.14
   H2O + L-glutamine zwitterion + 5-phosphoribosyl diphosphate <=> diphosphate(3-) + 5-phosphonato-D-ribosylaminium(1-) + L-glutamate  (intracellular)
   Genes: A1OE_1059

2. hydrogen-carbonate:L-glutamine amido-ligase (ADP-forming, carbamate-phosphorylating) (MNXR33037_i), EC 6.3.5.5
   H2O + 2 ATP + L-glutamine zwitterion + bicarbonate <=> 2 H(+) + carbamoyl phosphate(2-) + 2 ADP + L-glutamate + phosphate  (intracellular)
   Genes: A1OE_274 or A1OE_277

3. carbamoyl-phosphate:L-aspartate carbamoyltransferase (MNXR856_i), EC 2.1.3.2
   H(+) + N-carbamoyl-L-aspartate(2-) + phosphate <=> carbamoyl phosphate(2-) + L-aspartate(1-)  (intracellular)
   Genes: A1OE_1459

4. IMP:L-aspartate ligase (GDP-forming) (MNXR54990_i), EC 6.3.4.4
   H(+) + IMP(2-) + L-aspartate(1-) + GTP <=> 2 H(+) + GDP(2-) + N(6)-(1,2-dicarboxylatoethyl)-AMP(4-) + phosphate  (intracellular)
   Genes: A1OE_146

5. N6-(1,2-dicarboxyethyl)AMP AMP-lyase (fumarate-forming) (MNXR514_i), EC 4.3.2.2
   AMP + fumarate(2-) <=> N(6)-(1,2-dicarboxylatoethyl)-AMP(4-)  (intracellular)
   Genes: A1OE_1272

6. L-Aspartate:2-oxoglutarate aminotransferase (MNXR32641_i), EC 2.6.1.1
   oxaloacetate + L-glutamate <=> 2-oxoglutarate + L-aspartate(1-)  (intracellular)
   Genes: A1OE_1367

7. L-glutamate:NAD+ oxidoreductase (deaminating) (MNXR32818_i), EC 1.4.1.2, 1.4.1.3, 1.4.1.4
   H2O + NAD(+) + L-glutamate <=> H(+) + NADH(2-) + NH4(+) + 2-oxoglutarate  (intracellular)
   Genes: A1OE_730 or A1OE_1367

8. L-glutamate:NAD+ oxidoreductase (transaminating) (MNXR31608_i), EC 1.4.1.14
   H(+) + NADH(2-) + 2-oxoglutarate + L-glutamine zwitterion <=> NAD(+) + 2 L-glutamate  (intracellular)
   Genes: A1OE_1367 or A1OE_730

9. L-Glutamate:ammonia ligase (ADP-forming) (MNXR32767_i), EC 6.3.1.2
   H(+) + L-glutamine zwitterion + ADP + phosphate <=> NH4(+) + ATP + L-glutamate  (intracellular)
   Genes: A1OE_1260 or A1OE_788

10. L-glutamine:D-fructose-6-phosphate isomerase (deaminating) (MNXR37162_i), EC 2.6.1.16
   L-glutamine zwitterion + beta-D-fructofuranose 6-phosphate(2-) <=> 2-ammonio-2-deoxy-D-glucopyranose 6-phosphate(1-) + L-glutamate  (intracellular)
   Genes: A1OE_143

11. L-Glutamine amidohydrolase (MNXR32746_i), EC 1.4.1.13, 1.4.7.1, 3.5.1.2, 3.5.1.38, 4.3.3.6, 6.3.5.4, 6.3.5.5
   H2O + L-glutamine zwitterion <=> NH4(+) + L-glutamate  (intracellular)
   Genes: A1OE_1260 or A1OE_788

12. L-Glutamate:NADP+ oxidoreductase (transaminating) (MNXR31609_i), EC 1.4.1.13
   H(+) + 2-oxoglutarate + L-glutamine zwitterion + NADPH <=> NADP(+) + 2 L-glutamate  (intracellular)
   Genes: A1OE_1367 or A1OE_730

13. L-Glutamate:NADP+ oxidoreductase (deaminating) (MNXR33333_i), EC 1.4.1.13, 1.4.1.2, 1.4.1.3, 1.4.1.4
   H2O + NADP(+) + L-glutamate <=> H(+) + NH4(+) + 2-oxoglutarate + NADPH  (intracellular)
   Genes: A1OE_1367 or A1OE_730

14. L-Alanine:2-oxoglutarate aminotransferase (MNXR32635_i), EC 2.6.1.2
   pyruvate + L-glutamate <=> 2-oxoglutarate + L-alanine zwitterion  (intracellular)
   Genes: A1OE_1257 or A1OE_1367

15. L-Alanine:NAD+ oxidoreductase (deaminating) (MNXR621_i), EC 1.4.1.1
   H2O + L-alanine zwitterion + NAD(+) <=> H(+) + NADH(2-) + NH4(+) + pyruvate  (intracellular)
   Genes: A1OE_1257

16. L-Alanine:glyoxylate aminotransferase (MNXR574_i), EC 2.6.1.44
   pyruvate + glycine <=> L-alanine zwitterion + glyoxylate  (intracellular)
   Genes: A1OE_1257

17. L-alanine:oxaloacetate aminotransferase (MNXR14595_i), EC 2.6.1.12
   pyruvate + L-aspartate(1-) <=> L-alanine zwitterion + oxaloacetate  (intracellular)
   Genes: A1OE_1257

18. L-Citrulline:L-aspartate ligase (AMP-forming) (MNXR783_i), EC 6.3.4.5
   H(+) + diphosphate(3-) + AMP + (N(omega)-L-arginino)succinate(1-) <=> L-citrulline zwitterion + ATP + L-aspartate(1-)  (intracellular)
   Genes: A1OE_670

19. 2-(Nomega-L-arginino)succinate arginine-lyase (fumarate-forming) (MNXR782_i), EC 4.3.2.1
   L-argininium(1+) + fumarate(2-) <=> (N(omega)-L-arginino)succinate(1-)  (intracellular)
   Genes: A1OE_636